Cardiolipin Biosynthesis CL(i-14:0/i-17:0/23:0/a-25:0) (PW549869)

Organism: Mus musculus
Category: Metabolic
Propagated by homology from PW476942

Reactions among these elements:
1. Dihydroxyacetone phosphate + NADH => Glycerol 3-phosphate + NAD; catalyst: Glycerol-3-phosphate dehydrogenase [NAD(+)], cytoplasmic (Gpd1)
2. Isotetradecanoyl-CoA + Glycerol 3-phosphate => Coenzyme A + LysoPA(i-14:0/0:0); catalyst: Glycerol-3-phosphate acyltransferase
3. LysoPA(i-14:0/0:0) + Isoheptadecanoyl-CoA => PA(i-14:0/i-17:0) + Coenzyme A; catalyst: 1-Acyl-sn-glycerol-3-phosphate acyltransferase epsilon
4. Cytidine triphosphate + PA(i-14:0/i-17:0) => Pyrophosphate + CDP-DG(i-14:0/i-17:0); catalyst: Phosphatidate cytidylyltransferase 2
5. CDP-DG(i-14:0/i-17:0) + Glycerol 3-phosphate => PGP(i-14:0/i-17:0) + Cytidine monophosphate; catalyst: CDP-diacylglycerol--glycerol-3-phosphate 3-phosphatidyltransferase, mitochondrial

Proteins:
Glycerol-3-phosphate dehydrogenase [NAD(+)], cytoplasmic (Gpd1, P13707); Glycerol-3-phosphate dehydrogenase [NAD(+)], cytoplasmic (Gpd1, Q5DTS5); 1-Acyl-sn-glycerol-3-phosphate acyltransferase epsilon (Agpat5, Q9D1E8); 1-acyl-sn-glycerol-3-phosphate acyltransferase epsilon (Agpat5, Q8CGN6); Phosphatidate cytidylyltransferase 2 (Cds2, Q99L43); Phosphatidate cytidylyltransferase 2 (Cds2, Q6NSU1); CDP-diacylglycerol--glycerol-3-phosphate 3-phosphatidyltransferase, mitochondrial (Pgs1, Q8BHF7); CDP-diacylglycerol--glycerol-3-phosphate 3-phosphatidyltransferase, mitochondrial (Pgs1, Q8R4R7); Phosphatidylglycerophosphatase and protein-tyrosine phosphatase 1 (Ptpmt1, Q66GT5); Phosphatidylglycerophosphatase and protein-tyrosine phosphatase 1 (Ptpmt1, Q9D622); Glycerol-3-phosphate acyltransferase; Cardiolipin synthase

Genes in the diagram:
Gpam, Crls1

Metabolites:
CDP-DG(i-14:0/i-17:0); Coenzyme A; Cytidine monophosphate; Cytidine triphosphate; Dihydroxyacetone phosphate; Glycerol 3-phosphate; Hydrogen Ion; Isoheptadecanoyl-CoA; Isotetradecanoyl-CoA; LysoPA(i-14:0/0:0); NAD; NADH; PA(i-14:0/i-17:0); PG(16:0/16:0); PGP(i-14:0/i-17:0); Phosphate; Pyrophosphate; Water

Summary:
Cardiolipin (CL) is an important component of the inner mitochondrial membrane where it constitutes about 20% of the total lipid composition. It is essential for the optimal function of numerous enzymes that are involved in mitochondrial energy metabolism (Wikipedia). Cardiolipin biosynthesis occurs mainly in the mitochondria, but there also exists an alternative synthesis route for CDP-diacylglycerol that takes place in the endoplasmic reticulum. This second route may supplement this pathway. All membrane-localized enzymes are coloured dark green in the image. First, dihydroxyacetone phosphate (or glycerone phosphate) from glycolysis is used by the cytosolic enzyme glycerol-3-phosphate dehydrogenase [NAD(+)] to synthesize sn-glycerol 3-phosphate. Second, the mitochondrial outer membrane enzyme glycerol-3-phosphate acyltransferase esterifies an acyl-group to the sn-1 position of sn-glycerol 3-phosphate to form 1-acyl-sn-glycerol 3-phosphate (lysophosphatidic acid or LPA). Third, the enzyme 1-acyl-sn-glycerol-3-phosphate acyltransferase converts LPA into phosphatidic acid (PA or 1,2-diacyl-sn-glycerol 3-phosphate) by esterifying an acyl-group to the sn-2 position of the glycerol backbone. PA is then transferred to the inner mitochondrial membrane to continue cardiolipin synthesis. Fourth, magnesium-dependent phosphatidate cytidylyltransferase catalyzes the conversion of PA into CDP-diacylglycerol. Fifth, CDP-diacylglycerol--glycerol-3-phosphate 3-phosphatidyltransferase synthesizes phosphatidylglycerophosphate (PGP). Sixth, phosphatidylglycerophosphatase and protein-tyrosine phosphatase dephosphorylates PGP to form phosphatidylglycerol (PG). Last, cardiolipin synthase catalyzes the synthesis of cardiolipin by transferring a phosphatidyl group from a second CDP-diacylglycerol to PG. It requires a divalent metal cation cofactor.